Glutamate metabolism in Clostridium bolteae 90B3
Subsystem of AGORA2 Clostridium bolteae 90B3, a genome-scale metabolic model of Clostridium bolteae 90B3, version 2.01. It holds 9 reactions and 24 genes.

1. D-alanine transaminase (ALATA_D), EC 2.6.1.21
   2-Oxoglutarate + D-alanine ⇌ D-Glutamate + Pyruvate  (cytosol)
   Genes: HMPREF1089_RS04025
   MetaNetX MNXR629

2. D-Glutamate hydro-lyase (cyclizing) (GLUHL)
   D-Glutamate ⇌ 5-Oxo-D-proline + H2O  (cytosol)
   Genes: WP_002568917.1 or HMPREF1089_RS28160

3. glutamate racemase (GLUR), EC 5.1.1.3
   D-Glutamate ⇌ L-glutamate  (cytosol)
   Genes: HMPREF1089_RS26795 or (HMPREF1089_RS19800 or HMPREF1089_RS19785 or WP_002578022.1 or WP_002565435.1)
   MetaNetX MNXR31606

4. ATP:L-glutamate 1-phosphotransferase (G1PT)
   ATP + L-glutamate + H+ ⇌ ADP + L-Glutamyl 1-phosphate  (cytosol)
   Genes: HMPREF1089_RS15475 or WP_002574025.1

5. Glutamine Synthetase (GLNS), EC 6.3.1.2
   ATP + L-glutamate + Ammonium → ADP + L-glutamine + H+ + phosphate  (cytosol)
   Genes: WP_002576539.1 or HMPREF1089_RS18515 or HMPREF1089_RS19795
   Rhea 16172; KEGG R00253; MetaNetX MNXR100024

6. glutaminase (GLUN), EC 1.4.1.13, 1.4.7.1, 3.5.1.2, 3.5.1.38, 4.3.3.6, 6.3.4.2, 6.3.5.2, 6.3.5.4, 6.3.5.5
   L-glutamine + H2O → L-glutamate + Ammonium  (cytosol)
   Genes: HMPREF1089_RS08490
   Rhea 15892; KEGG R00256; MetaNetX MNXR100030

7. glutamate dehydrogenase (NAD) (GLUDxi), EC 1.4.1.4
   L-glutamate + H2O + NAD+ → 2-Oxoglutarate + H+ + NADH + Ammonium  (cytosol)
   Genes: HMPREF1089_RS28470 or HMPREF1089_RS26845
   MetaNetX MNXR82979

8. glutamate dehydrogenase (NADP) (GLUDy), EC 1.4.1.4
   L-glutamate + H2O + NADP+ ⇌ 2-Oxoglutarate + H+ + NADPH + Ammonium  (cytosol)
   Genes: HMPREF1089_RS26755 or HMPREF1089_RS28470 or HMPREF1089_RS26845
   MetaNetX MNXR82980

9. L-Glutamate:NADP+ oxidoreductase (transaminating) (GLUOX), EC 1.4.1.13
   2 L-glutamate + NADP+ ⇌ 2-Oxoglutarate + L-glutamine + H+ + NADPH  (cytosol)
   Genes: (HMPREF1089_RS07080 or HMPREF1089_RS08555 or HMPREF1089_RS15675 or HMPREF1089_RS06095) and (HMPREF1089_RS30070 or HMPREF1089_RS08550 or HMPREF1089_RS03960)
   MetaNetX MNXR31609